# Sulfur metabolism - Francisella philomiragia O#319-036
KEGG pathway fpm00920
Organism: Francisella philomiragia O#319-036 (Prokaryotes > Bacteria > other Gammaproteobacteria > Francisella)
Projected from a reference pathway through KEGG orthologs, so not all of it need apply to this organism.
Class: Metabolism > Energy metabolism

Sulfur is an essential element for life and the metabolism of organic sulfur compounds plays an important role in the global sulfur cycle. Sulfur occurs in various oxidation states ranging from +6 in sulfate to -2 in sulfide (H2S). Sulfate reduction can occur in both an energy consuming assimilatory pathway and an energy producing dissimilatory pathway. The assimilatory pathway, which is found in a wide range of organisms, produces reduced sulfur compounds for the biosynthesis of S-containing amino acids and does not lead to direct excretion of sulfide. In the dissimilatory pathway, which is restricted to obligatory anaerobic bacterial and archaeal lineages, sulfate (or sulfur) is the terminal electron acceptor of the respiratory chain producing large quantities of inorganic sulfide. Both pathways start from the activation of sulfate by reaction with ATP to form adenylyl sulfate (APS). In the assimilatory pathway APS is converted to 3'-phosphoadenylyl sulfate (PAPS) and then reduced to sulfite, and sulfite is further reduced to sulfide by the assimilatory sulfite reductase. In the dissimilatory pathway APS is directly reduced to sulfite, and sulfite is further reduced to sulfide by the dissimilatory sulfite reductase. The capacity for oxidation of sulfur is quite widespread among bacteria and archaea, comprising phototrophs and chemolithoautotrophs. The SOX (sulfur-oxidation) system is a well-known sulfur oxidation pathway and is found in both photosynthetic and non-photosynthetic sulfur-oxidizing bacteria. Green sulfur bacteria and purple sulfur bacteria carry out anoxygenic photosynthesis with reduced sulfur compounds such as sulfide and elemental sulfur, as well as thiosulfate (in some species with the SOX system), as the electron donor for photoautotrophic growth. In some chemolithoautotrophic sulfur oxidizers (such as Thiobacillus denitrificans), it has been suggested that dissimilatory sulfur reduction enzymes operate in the reverse direction, forming a sulfur oxidation pathway from sulfite to APS and then to sulfate.

Cysteine biosynthesis, serine => cysteine (module M00021, complete in this genome):
Step 1: L-Serine => O-Acetyl-L-serine. L-Serine + Acetyl-CoA <=> O-Acetyl-L-serine + CoA (R00586, EC 2.3.1.30). Catalysed by serine O-acetyltransferase: LA56_1572.
Step 2: O-Acetyl-L-serine + Hydrogen sulfide => L-Cysteine. O-Acetyl-L-serine + Hydrogen sulfide <=> L-Cysteine + Acetate (R00897, EC 2.5.1.47). Catalysed by cysteine synthase: cysK (LA56_1574).

Further reactions:
Hydrogen sulfide => Polysulfide. n Hydrogen sulfide + n Quinone <=> Polysulfide + n Hydroquinone (R10152, EC 1.8.5.4). Catalysed by sulfide:quinone oxidoreductase: LA56_1350.
S-Sulfanylglutathione => Sulfite. S-Sulfanylglutathione + Oxygen + H2O <=> Glutathione + Sulfite (R08678, EC 1.13.11.18). Catalysed by sulfur dioxygenase: LA56_882.
Thiosulfate => Sulfite. Thiosulfate + Cyanide ion <=> Sulfite + Thiocyanate (R01931, EC 2.8.1.1). Catalysed by thiosulfate/3-mercaptopyruvate sulfurtransferase: LA56_1463.
L-Homoserine => O-Succinyl-L-homoserine. Succinyl-CoA + L-Homoserine <=> CoA + O-Succinyl-L-homoserine (R01777, EC 2.3.1.46). Catalysed by homoserine O-succinyltransferase/O-acetyltransferase: LA56_1854.

Modules complete in this genome:
Cysteine biosynthesis, serine => cysteine (M00021)
